Biosynthesis of nucleotide sugars - Streptomyces alboniger
KEGG pathway salw01250
Organism: Streptomyces alboniger (Prokaryotes > Bacteria > Actinomycetota > Streptomyces)
Genes are placed on KEGG's reference pathway by orthology. The organism may not use every step.
Class: Pathway map

## UDP-MurNAc biosynthesis, Fru-6P => UDP-MurNAc (module M00995, complete in this genome)
Step 1: D-Fructose 6-phosphate => D-Glucosamine 6-phosphate. L-Glutamine + D-Fructose 6-phosphate <=> L-Glutamate + D-Glucosamine 6-phosphate (R00768, EC 2.6.1.16). Catalysed by glutamine---fructose-6-phosphate transaminase (isomerizing): glmS (CP975_12530), CP975_23865.
Step 2: D-Glucosamine 6-phosphate => alpha-D-Glucosamine 1-phosphate. alpha-D-Glucosamine 1-phosphate <=> D-Glucosamine 6-phosphate (R02060, EC 5.4.2.10). Catalysed by phosphoglucosamine mutase: CP975_21170.
Step 3: alpha-D-Glucosamine 1-phosphate => N-Acetyl-alpha-D-glucosamine 1-phosphate. Acetyl-CoA + alpha-D-Glucosamine 1-phosphate <=> CoA + N-Acetyl-alpha-D-glucosamine 1-phosphate (R05332, EC 2.3.1.157). Catalysed by bifunctional UDP-N-acetylglucosamine pyrophosphorylase / glucosamine-1-phosphate N-acetyltransferase: glmU (CP975_14370).
Step 4: N-Acetyl-alpha-D-glucosamine 1-phosphate => UDP-N-acetyl-alpha-D-glucosamine. UTP + N-Acetyl-alpha-D-glucosamine 1-phosphate <=> Diphosphate + UDP-N-acetyl-alpha-D-glucosamine (R00416, EC 2.7.7.23). Catalysed by bifunctional UDP-N-acetylglucosamine pyrophosphorylase / glucosamine-1-phosphate N-acetyltransferase: glmU.
Step 5: UDP-N-acetyl-alpha-D-glucosamine => UDP-N-acetyl-3-(1-carboxyvinyl)-D-glucosamine. Phosphoenolpyruvate + UDP-N-acetyl-alpha-D-glucosamine <=> UDP-N-acetyl-3-(1-carboxyvinyl)-D-glucosamine + Orthophosphate (R00660, EC 2.5.1.7). Catalysed by UDP-N-acetylglucosamine 1-carboxyvinyltransferase: murA (CP975_13320), CP975_27825.
Step 6: UDP-N-acetyl-3-(1-carboxyvinyl)-D-glucosamine => UDP-N-acetylmuramate. UDP-N-acetylmuramate + NAD+ <=> UDP-N-acetyl-3-(1-carboxyvinyl)-D-glucosamine + NADH + H+ (R03191, EC 1.3.1.98). Catalysed by UDP-N-acetylmuramate dehydrogenase: CP975_20895. Alternatively: UDP-N-acetylmuramate + NADP+ <=> UDP-N-acetyl-3-(1-carboxyvinyl)-D-glucosamine + NADPH + H+ (R03192, EC 1.3.1.98). Catalysed by UDP-N-acetylmuramate dehydrogenase: CP975_20895.

## GDP-Man biosynthesis, Fru-6P => GDP-Man (module M01000, complete in this genome)
Step 1: D-Fructose 6-phosphate <=> D-Mannose 6-phosphate. D-Mannose 6-phosphate <=> D-Fructose 6-phosphate (R00772, EC 5.3.1.8). Catalysed by mannose-6-phosphate isomerase: manA (CP975_13790).
Step 2: D-Mannose 6-phosphate <=> D-Mannose 1-phosphate (R01818, EC 5.4.2.8). Catalysed by phosphomannomutase: CP975_13805, CP975_22040; mannose-1-phosphate guanylyltransferase / phosphomannomutase: CP975_04975.
Step 3: D-Mannose 1-phosphate => GDP-mannose. GTP + D-Mannose 1-phosphate <=> Diphosphate + GDP-mannose (R00885, EC 2.7.7.13). Catalysed by mannose-1-phosphate guanylyltransferase: CP975_13865; mannose-1-phosphate guanylyltransferase / phosphomannomutase: CP975_04975.

## UDP-Gal biosynthesis, Gal => UDP-Gal (module M00554, complete in this genome)
Step 1: alpha-D-Galactose => alpha-D-Galactose 1-phosphate. ATP + alpha-D-Galactose <=> ADP + alpha-D-Galactose 1-phosphate (R01092, EC 2.7.1.6). Catalysed by galactokinase: galK (CP975_14440).
Step 2: alpha-D-Galactose 1-phosphate => UDP-alpha-D-galactose. UDP-glucose + alpha-D-Galactose 1-phosphate <=> D-Glucose 1-phosphate + UDP-alpha-D-galactose (R00955, EC 2.7.7.12). Catalysed by UDPglucose--hexose-1-phosphate uridylyltransferase: galT (CP975_14450).

## UDP-Glc biosynthesis, Glc => UDP-Glc (module M00549, partly present)
Step 1: alpha-D-Glucose => alpha-D-Glucose 6-phosphate. ATP + alpha-D-Glucose <=> ADP + alpha-D-Glucose 6-phosphate (R01786, EC 2.7.1.2). Catalysed by glucokinase: CP975_04120, CP975_09350, CP975_15880, CP975_29430. Alternatively: Polyphosphate + alpha-D-Glucose <=> Polyphosphate + alpha-D-Glucose 6-phosphate (R02189, EC 2.7.1.63). Catalysed by polyphosphate glucokinase: CP975_22640.
Step 2: alpha-D-Glucose 6-phosphate => D-Glucose 1-phosphate. Reaction R00959. No gene is listed for this step.
Step 3: D-Glucose 1-phosphate => UDP-glucose. UTP + D-Glucose 1-phosphate <=> Diphosphate + UDP-glucose (R00289, EC 2.7.7.9). Catalysed by UTP--glucose-1-phosphate uridylyltransferase: galU (CP975_14670).

## dTDP-D-forosamine biosynthesis (module M00802, partly present)
Step 1: dTDP-4-oxo-6-deoxy-D-glucose => dTDP-3,4-dioxo-2,6-dideoxy-D-glucose. dTDP-4-oxo-6-deoxy-D-glucose <=> dTDP-3,4-dioxo-2,6-dideoxy-D-glucose + H2O (R05518, EC 4.2.1.159). Catalysed by dTDP-4-dehydro-6-deoxy-alpha-D-glucopyranose 2,3-dehydratase: CP975_00340.
Step 2: dTDP-3,4-dioxo-2,6-dideoxy-D-glucose => dTDP-4-oxo-2,6-dideoxy-D-glucose. dTDP-3,4-dioxo-2,6-dideoxy-D-glucose + NADPH + H+ <=> dTDP-4-oxo-2,6-dideoxy-D-glucose + NADP+ (R05526, EC 1.1.1.384). Catalysed by dTDP-3,4-didehydro-2,6-dideoxy-alpha-D-glucose 3-reductase: CP975_00185.
Step 3: dTDP-4-oxo-2,6-dideoxy-D-glucose => dTDP-4-oxo-2,3,6-trideoxy-D-glucose. dTDP-4-oxo-2,6-dideoxy-D-glucose + Reduced ferredoxin + H+ <=> dTDP-4-oxo-2,3,6-trideoxy-D-glucose + H2O + Oxidized ferredoxin (R08930, EC 4.2.1.164). Catalysed by dTDP-4-dehydro-2,6-dideoxy-D-glucose 3-dehydratase: rfbH (CP975_00175).
Step 4: dTDP-4-oxo-2,3,6-trideoxy-D-glucose => dTDP-4-amino-2,3,4,6-tetradeoxy-D-glucose. Reaction R08931. No gene is listed for this step.
Step 5: dTDP-4-amino-2,3,4,6-tetradeoxy-D-glucose => dTDP-D-forosamine. Reaction R08932. No gene is listed for this step.

## dTDP-L-Rha biosynthesis, Glc-1P => dTDP-L-Rha (module M00793, partly present)
Step 1: D-Glucose 1-phosphate => dTDP-glucose. dTTP + D-Glucose 1-phosphate <=> Diphosphate + dTDP-glucose (R02328, EC 2.7.7.24). Catalysed by glucose-1-phosphate thymidylyltransferase: rfbA (CP975_00285).
Step 2: dTDP-glucose => dTDP-4-oxo-6-deoxy-D-glucose. dTDP-glucose <=> dTDP-4-oxo-6-deoxy-D-glucose + H2O (R06513, EC 4.2.1.46). Catalysed by dTDP-glucose 4,6-dehydratase: rfbB (CP975_00290).
Step 3: dTDP-4-oxo-6-deoxy-D-glucose <=> dTDP-4-dehydro-beta-L-rhamnose (R06514, EC 5.1.3.13). Catalysed by dTDP-4-dehydrorhamnose 3,5-epimerase: rfbC (CP975_03275).
Step 4: dTDP-4-dehydro-beta-L-rhamnose => dTDP-L-rhamnose. Reaction R02777. No gene is listed for this step.

## Further reactions
- N-Acetyl-D-mannosamine 6-phosphate => N-Acetylneuraminate 9-phosphate. N-Acetylneuraminate 9-phosphate + Orthophosphate <=> N-Acetyl-D-mannosamine 6-phosphate + Phosphoenolpyruvate + H2O (R04435, EC 2.5.1.56). Catalysed by N-acetylneuraminate synthase: CP975_21860.
- dTDP-4-oxo-2,6-dideoxy-D-allose => dTDP-3-methyl-4-oxo-2,6-dideoxy-D-glucose. S-Adenosyl-L-methionine + dTDP-4-oxo-2,6-dideoxy-D-allose <=> S-Adenosyl-L-homocysteine + dTDP-3-methyl-4-oxo-2,6-dideoxy-D-glucose (R08933, EC 2.1.1.-). Catalysed by NDP-4-keto-2,6-dideoxyhexose 3-C-methyltransferase: CP975_00170.
- D-Glucose 1-phosphate => CDP-glucose. CTP + D-Glucose 1-phosphate <=> Diphosphate + CDP-glucose (R00956, EC 2.7.7.33). Catalysed by glucose-1-phosphate cytidylyltransferase: CP975_03310.
- UDP-N-acetyl-alpha-D-glucosamine => UDP-N-acetyl-2-amino-2-deoxy-D-glucuronate. UDP-N-acetyl-alpha-D-glucosamine + 2 NAD+ + H2O <=> UDP-N-acetyl-2-amino-2-deoxy-D-glucuronate + 2 NADH + 2 H+ (R00421, EC 1.1.1.136). Catalysed by UDP-N-acetyl-D-glucosamine dehydrogenase: CP975_21310, CP975_27495.
- 1,6-Anhydro-N-acetyl-beta-muramate => N-Acetylmuramic acid 6-phosphate. ATP + 1,6-Anhydro-N-acetyl-beta-muramate + H2O <=> ADP + N-Acetylmuramic acid 6-phosphate (R12755, EC 2.7.1.170). Catalysed by anhydro-N-acetylmuramic acid kinase: CP975_30835.
- N-Acetyl-D-mannosamine => N-Acetylneuraminate. N-Acetylneuraminate + Orthophosphate <=> N-Acetyl-D-mannosamine + Phosphoenolpyruvate + H2O (R01804, EC 2.5.1.56). Catalysed by N-acetylneuraminate synthase: CP975_21860.
- UDP-glucose => UDP-glucuronate. UDP-glucose + H2O + 2 NAD+ <=> UDP-glucuronate + 2 NADH + 2 H+ (R00286, EC 1.1.1.22). Catalysed by UDPglucose 6-dehydrogenase: CP975_13945.
- UDP-N-acetyl-alpha-D-glucosamine <=> UDP-N-acetyl-D-mannosamine (R00420, EC 5.1.3.14). Catalysed by UDP-N-acetylglucosamine 2-epimerase (non-hydrolysing): CP975_04505, CP975_18325.
- UDP-glucose <=> UDP-alpha-D-galactose (R00291, EC 5.1.3.2). Catalysed by UDP-glucose 4-epimerase: galE (CP975_13525), galE (CP975_14445), CP975_20015, galE (CP975_31195).
- D-Glucose 1-phosphate => ADP-glucose. ATP + D-Glucose 1-phosphate <=> Diphosphate + ADP-glucose (R00948, EC 2.7.7.27). Catalysed by glucose-1-phosphate adenylyltransferase: glgC (CP975_31755).
- GDP-mannose => GDP-D-mannuronate. GDP-mannose + H2O + 2 NAD+ <=> GDP-D-mannuronate + 2 NADH + 2 H+ (R00880, EC 1.1.1.132). Catalysed by GDP-mannose 6-dehydrogenase: CP975_03365.
- alpha-D-Glucose 6-phosphate <=> D-Fructose 6-phosphate (R13199, EC 5.3.1.9). Catalysed by glucose-6-phosphate isomerase: CP975_08235, CP975_26105.
- D-Fructose => D-Fructose 6-phosphate. ATP + D-Fructose <=> ADP + D-Fructose 6-phosphate (R00760, EC 2.7.1.4). Catalysed by fructokinase: CP975_08310.

## Modules complete in this genome
- UDP-Gal biosynthesis, Gal => UDP-Gal (M00554)
- UDP-GlcNAc biosynthesis, prokaryotes, Fru-6P => UDP-GlcNAc (M00909)
- UDP-MurNAc biosynthesis, Fru-6P => UDP-MurNAc (M00995)
- GDP-Man biosynthesis, Fru-6P => GDP-Man (M01000)
